17_03182016 (cdanielmachado/kefir_paper): Transport, Outer Membrane
Organism: an organism or community that the file does not name
5 reactions.
The model file names no subsystems; reactions are grouped by the subsystem or pathway that their identifiers have in BiGG, VMH, KEGG or MetaCyc, so a group may be only a fragment of its pathway.

1. Fe-enterobactin transport via ton system (extracellular) (FEENTERtonex)
   Fe-enterobactin [extracellular space] + H+ [periplasm] => Fe-enterobactin [periplasm] + H+ [cytosol]

2. Salmochelin S4 Fe III transport via ton system extracellular (SALCHS4FEtonex)
   H+ [periplasm] + Salmochelin-S4-Fe-III [extracellular space] => H+ [cytosol] + Salmochelin-S4-Fe-III [periplasm]

Boundary reactions, extracellular space, both ways: 5-Oxoproline; 5-Methylcytosine.

Boundary reactions, periplasm, both ways: (R)-3-Hydroxybutanoate.